Vitamin B12 metabolism in Staphylococcus aureus subsp aureus VRS11b
Subsystem of AGORA2 Staphylococcus aureus subsp aureus VRS11b, a genome-scale metabolic model of Staphylococcus aureus subsp aureus VRS11b, version 2.01. It holds 11 reactions and 3 genes.

- ATP + Cobinamide + H+ <-> Adenosyl cobinamide + triphosphate(5-) in the cytosol. Cobinamide adenyltransferase (EC 2.5.1.17), no gene assigned. MetaNetX MNXR81868.
- Adenosyl cobinamide + ATP -> Adenosyl cobinamide phosphate + ADP + H+ in the cytosol. Adenosyl cobinamide kinase (EC 2.7.1.156), no gene assigned. MetaNetX MNXR81559.
- Adenosyl cobinamide phosphate + GTP + H+ -> Adenosine-GDP-cobinamide + Diphosphate in the cytosol. Adenosyl cobinamide phosphate guanyltransferase (EC 2.7.1.156), no gene assigned. MetaNetX MNXR356.
- Adenosine-GDP-cobinamide + N1-(alpha-D-ribosyl)-5,6-dimethylbenzimidazole -> Adenosylcobalamin + GMP + H+ in the cytosol. Adenosylcobalamin 5-phosphate synthase (EC 3.1.3.73), no gene assigned. MetaNetX MNXR81563.
- ATP + Cob(I)alamin + H+ <-> Adenosylcobalamin + triphosphate(5-) in the cytosol. cob(I)alamin adenosyltransferase (EC 2.5.1.17), no gene assigned. MetaNetX MNXR81874.
- 2 S-Adenosyl-L-methionine + Coproporphyrinogen III -> 2 CO2 + 2 5-Deoxyadenosine + 2 L-methionine + Protoporphyrinogen IX in the cytosol. Oxygen Independent coproporphyrinogen-III oxidase (EC 1.3.99.22), no gene assigned. MetaNetX MNXR1273.
- N1-(5-Phospho-alpha-D-ribosyl)-5,6-dimethylbenzimidazole + H2O -> phosphate + N1-(alpha-D-ribosyl)-5,6-dimethylbenzimidazole in the cytosol. alpha-ribazole 5-phosphate phosphatase (EC 3.1.3.-), no gene assigned. MetaNetX MNXR4671.
- S-Adenosyl-L-methionine + Uroporphyrinogen III <-> S-Adenosyl-L-homocysteine + H+ + Precorrin 1 in the cytosol. S adenosyl L methionine uroporphyrinogen III C methyltransferase, encoded by MQW_RS17060. MetaNetX MNXR5475.
- S-Adenosyl-L-methionine + Precorrin 1 <-> S-Adenosyl-L-homocysteine + dihydrosirohydrochlorin in the cytosol. S adenosyl L methionine precorrin 1 C methyltransferase, encoded by MQW_RS17060. MetaNetX MNXR6043.
- dihydrosirohydrochlorin + NAD+ -> H+ + NADH + sirohydrochlorin in the cytosol. sirohydrochlorin dehydrogenase (NAD) (EC 1.3.1.76, 2.1.1.107), encoded by 1116225.3.2290_2.peg or 1116225.3.2505_1.peg. MetaNetX MNXR69898.
- Fe2+ + sirohydrochlorin -> 3 H+ + Siroheme in the cytosol. sirohydrochlorin ferrochelatase (EC 2.1.1.107, 1.3.1.76, 4.99.1.4), no gene assigned. MetaNetX MNXR69900.

Genes: MQW_RS17060, 1116225.3.2290_2.peg, 1116225.3.2505_1.peg